Path2Models BMID000000140905: Riboflavin metabolism
Organism: Homo sapiens
8 reactions and 16 genes.
The model assigns no subsystems; reactions are grouped by the KEGG pathway of their KEGG reaction, so a group may be only a fragment of its pathway. Arrows are two-way because the pipeline did not curate directions.

- 2 H2O + 2 1,4-benzoquinone ⇌ 2 hydroquinone + dioxygen in the intracellular. Hydroquinone:oxygen oxidoreductase (EC 1.14.18.1), encoded by TYR. KEGG R02363.
- H2O + FAD ⇌ 2 H(+) + AMP + flavin mononucleotide in the intracellular. FAD nucleotidohydrolase (EC 3.6.1.18, 3.6.1.9), encoded by ENPP1 or ENPP3. KEGG R00160.
- H(+) + ATP + flavin mononucleotide ⇌ diphosphate(3-) + FAD in the intracellular. ATP:FMN adenylyltransferase (EC 2.7.7.2), encoded by FLAD1 or MetaCyc_HS08520_MONOMER. KEGG R00161.
- H2O + flavin mononucleotide ⇌ riboflavin + phosphate in the intracellular. riboflavin-5-phosphate phosphohydrolase (acid optimum) (EC 3.1.3.-, 3.1.3.2), encoded by 101060704 or ACP6 or ACP1 or ACP2 or ACP5 or ACP3 or ACP4. KEGG R00548.
- H(+) + flavin mononucleotide + ADP ⇌ riboflavin + ATP in the intracellular. ATP:riboflavin 5'-phosphotransferase (EC 2.7.1.26), encoded by RFK or MetaCyc_HS05938_MONOMER. KEGG R00549.
- H(+) + CDP + flavin mononucleotide ⇌ riboflavin + CTP(3-) in the intracellular. CTP:riboflavin 5'-phosphotransferase (EC 2.7.1.161), encoded by RFK. KEGG R08574.
- 2 H(+) + flavin mononucleotide + NADPH ⇌ FMNH2 + NADP(+) in the intracellular. FMNH2:NADP+ oxidoreductase (EC 1.5.1.-, 1.5.1.29, 1.5.1.38, 1.5.1.39), encoded by MetaCyc_HS01670_MONOMER. KEGG R05706.
- 2 H(+) + NADPH + FAD ⇌ H(+) + FADH2 + NADP(+) in the intracellular. FADH2:NADP+ oxidoreductase (EC 1.5.1.30, 1.5.1.45), encoded by BLVRB. KEGG R09520.

Genes: TYR, ENPP1, ENPP3, FLAD1, MetaCyc_HS08520_MONOMER, 101060704, ACP6, ACP1, ACP2, ACP5, ACP3, ACP4, RFK, MetaCyc_HS05938_MONOMER, BLVRB, MetaCyc_HS01670_MONOMER